Phosphatidylcholine Biosynthesis PC(20:2(11Z,14Z)/24:0) (SMP0080758, PW081774)

Organism: Bos taurus
Category: Metabolite Pathway / Metabolic
Propagated by homology from SMP0014648

Description:
Phosphatidylcholines (PC) are a class of phospholipids that incorporate a phosphocholine headgroup into a diacylglycerol backbone. They are the most abundant phospholipid in eukaryotic cell membranes and has both structural and signalling roles. In eukaryotes, there exist two phosphatidylcholine biosynthesis pathways: the Kennedy pathway and the methylation pathway. The Kennedy pathway begins with the direct phosphorylation of free choline into phosphocholine followed by conversion into CDP-choline and subsequently phosphatidylcholine. It is the major synthesis route in animals. The methylation pathway involves the 3 successive methylations of phosphatidylethanolamine to form phosphatidylcholine. The first reaction of the Kennedy pathway involves the cytosol-localized enzyme choline/ethanolamine kinase catalyzing the conversion of choline into phosphocholine. Second, choline-phosphate cytidylyltransferase, localized to the endoplasmic reticulum membrane, catalyzes the conversion of phosphocholine to CDP-choline. Last, choline/ethanolaminephosphotransferase catalyzes phosphatidylcholine biosynthesis from CDP-choline. It requires either magnesium or manganese ions as cofactors. A parallel Kennedy pathway forms phosphatidylethanolamine from ethanolamine - the only difference being a different enzyme, ethanolamine-phosphate cytidylyltransferase, catalyzing the second step. Phosphatidylethanolamine is also synthesized from phosphatidylserine in the mitochondrial membrane by phosphatidylserine decarboxylase. Phosphatidylethanolamine funnels into the methylation pathway in which phosphatidylethanolamine N-methyltransferase (PEMT) then catalyzes three sequential N-methylation steps to convert phosphatidylethanolamine to phosphatidylcholine. PEMT uses S-adenosyl-L-methionine as a methyl donor.

Reactions:
1. PS(20:2(11Z,14Z)/24:0) => PE(20:2(11Z,14Z)/24:0) + Carbon dioxide; catalyst: Phosphatidylserine decarboxylase proenzyme, mitochondrial (PISD)
2. Transport: PE(20:2(11Z,14Z)/24:0) [Endoplasmic Reticulum Membrane] => PE(20:2(11Z,14Z)/24:0) [Mitochondrial membrane]
3. Transport: PE(20:2(11Z,14Z)/24:0) [Mitochondrial Inner Membrane] => PE(20:2(11Z,14Z)/24:0) [Mitochondrial membrane]
4. PE(20:2(11Z,14Z)/24:0) + S-Adenosylmethionine => S-Adenosylhomocysteine + PE-NMe(20:2(11Z,14Z)/24:0); catalyst: Phosphatidylethanolamine N-methyltransferase (PEMT)
5. PE-NMe(20:2(11Z,14Z)/24:0) + S-Adenosylmethionine => PE-NMe2(20:2(11Z,14Z)/24:0) + S-Adenosylhomocysteine; catalyst: Phosphatidylethanolamine N-methyltransferase (PEMT); EC 2.1.1.71
6. PE-NMe2(20:2(11Z,14Z)/24:0) + S-Adenosylmethionine => S-Adenosylhomocysteine + PC(20:2(11Z,14Z)/24:0); catalyst: Phosphatidylethanolamine N-methyltransferase (PEMT); EC 2.1.1.71
7. Transport: PC(20:2(11Z,14Z)/24:0) [Endoplasmic Reticulum Membrane] => PC(20:2(11Z,14Z)/24:0) [Mitochondrial membrane]
8. Ethanolamine + Adenosine triphosphate => Adenosine diphosphate + Hydrogen Ion + O-Phosphoethanolamine; catalyst: Choline kinase alpha (CHKA); EC 2.7.1.82
9. Cytidine triphosphate + O-Phosphoethanolamine => CDP-Ethanolamine + Pyrophosphate; catalyst: Ethanolamine-phosphate cytidylyltransferase (PCYT2); EC 2.7.7.14
10. CDP-Ethanolamine + DG(20:2(11Z,14Z)/24:0/0:0) => Cytidine monophosphate + PE(20:2(11Z,14Z)/24:0); catalyst: Ethanolaminephosphotransferase 1 (SELENOI)
11. Choline + Adenosine triphosphate => Adenosine diphosphate + Phosphorylcholine; catalyst: Choline kinase alpha (CHKA)
12. Cytidine triphosphate + Phosphorylcholine => CDP-Choline + Pyrophosphate; catalyst: Ethanolamine-phosphate cytidylyltransferase (PCYT2); EC 2.7.7.15
13. CDP-Choline + DG(20:2(11Z,14Z)/24:0/0:0) => Cytidine monophosphate + Hydrogen Ion + PC(20:2(11Z,14Z)/24:0); catalyst: Ethanolaminephosphotransferase 1 (SELENOI)

Proteins:
Phosphatidylethanolamine N-methyltransferase (PEMT, Q7YRH6); Phosphatidylserine decarboxylase proenzyme, mitochondrial (PISD, Q58DH2); Ethanolamine-phosphate cytidylyltransferase (PCYT2, Q5EA75); Choline kinase alpha (CHKA, F1MI39); Ethanolaminephosphotransferase 1 (SELENOI, Q17QM4)

Metabolites:
Adenosine diphosphate; Adenosine triphosphate; CDP-Choline; CDP-Ethanolamine; Carbon dioxide; Choline; Cytidine monophosphate; Cytidine triphosphate; DG(20:2(11Z,14Z)/24:0/0:0); Ethanolamine; Hydrogen Ion; O-Phosphoethanolamine; PC(20:2(11Z,14Z)/24:0); PE(20:2(11Z,14Z)/24:0); PE-NMe(20:2(11Z,14Z)/24:0); PE-NMe2(20:2(11Z,14Z)/24:0); PS(20:2(11Z,14Z)/24:0); Phosphorylcholine; Pyrophosphate; S-Adenosylhomocysteine; S-Adenosylmethionine

References:
PMID 16305752, PMID 19393038, PMID 6859873